AGORA2 Enterococcus faecium EnGen0318: Vitamin B12 metabolism
Organism: Enterococcus faecium EnGen0318
8 reactions and 2 genes.

1. adenosylcobinamide amidohydrolase, EC 3.5.1.90
   adenosyl-cobyric acid + 1-Aminopropan-2-ol <=> Adenosyl cobinamide + Water  (cytosol)
   Genes: WP_002292852.1

2. Adenosyl cobinamide kinase, EC 2.7.1.156
   Adenosyl cobinamide + ATP => Adenosyl cobinamide phosphate + ADP + proton  (cytosol)
   Genes: UKI_RS08945

3. Adenosyl cobinamide phosphate guanyltransferase, EC 2.7.1.156
   Adenosyl cobinamide phosphate + GTP + proton => Adenosine-GDP-cobinamide + Diphosphate  (cytosol)

4. Adenosylcobalamin 5-phosphate synthase, EC 3.1.3.73
   Adenosine-GDP-cobinamide + N1-(alpha-D-ribosyl)-5,6-dimethylbenzimidazole => Adenosylcobalamin + GMP + proton  (cytosol)

5. Adenosyl cobinamide kinase (GTP), EC 2.7.1.156
   Adenosyl cobinamide + GTP => Adenosyl cobinamide phosphate + GDP + proton  (cytosol)
   Genes: UKI_RS08945

6. Cobinamide adenyltransferase, EC 2.5.1.17
   ATP + Cobinamide + proton <=> Adenosyl cobinamide + triphosphate(5-)  (cytosol)

7. Oxygen Independent coproporphyrinogen-III oxidase, EC 1.3.99.22
   2 S-Adenosyl-L-methionine + Coproporphyrinogen III => 2 Carbon dioxide + 2 5-Deoxyadenosine + 2 L-methionine + Protoporphyrinogen IX  (cytosol)

8. alpha-ribazole 5-phosphate phosphatase, EC 3.1.3.-
   N1-(5-Phospho-alpha-D-ribosyl)-5,6-dimethylbenzimidazole + Water => hydrogenphosphate + N1-(alpha-D-ribosyl)-5,6-dimethylbenzimidazole  (cytosol)